Cardiolipin Biosynthesis CL(i-13:0/a-17:0/i-14:0/a-15:0)[rac] (PW577899)

Organism: Bos taurus
Category: Metabolic
Propagated by homology from PW374168

Reactions among these elements
1. Dihydroxyacetone phosphate + NADH => Glycerol 3-phosphate + NAD; enzyme: Glycerol-3-phosphate dehydrogenase [NAD(+)], cytoplasmic (GPD1)
2. Isotridecanoyl-CoA + Glycerol 3-phosphate => Coenzyme A + LysoPA(i-13:0/0:0); enzyme: Glycerol-3-phosphate acyltransferase
3. LysoPA(i-13:0/0:0) + Anteisoheptadecanoyl-CoA => PA(i-13:0/a-17:0) + Coenzyme A; enzyme: 1-Acyl-sn-glycerol-3-phosphate acyltransferase epsilon
4. Cytidine triphosphate + PA(i-13:0/a-17:0) => Pyrophosphate + CDP-DG(i-13:0/a-17:0); enzyme: Phosphatidate cytidylyltransferase 2
5. CDP-DG(i-13:0/a-17:0) + Glycerol 3-phosphate => PGP(i-13:0/a-17:0) + Cytidine monophosphate; enzyme: CDP-diacylglycerol--glycerol-3-phosphate 3-phosphatidyltransferase, mitochondrial

Proteins
Glycerol-3-phosphate dehydrogenase [NAD(+)], cytoplasmic (GPD1, Q5EA88); Glycerol-3-phosphate dehydrogenase [NAD(+)], cytoplasmic (GPD1, Q2HJE6); Phosphatidate cytidylyltransferase 2 (CDS2, A0JNC1); CDP-diacylglycerol--glycerol-3-phosphate 3-phosphatidyltransferase, mitochondrial (PGS1, Q2KJ28); Glycerol-3-phosphate acyltransferase; 1-Acyl-sn-glycerol-3-phosphate acyltransferase epsilon; Phosphatidylglycerophosphatase and protein-tyrosine phosphatase 1; Cardiolipin synthase

Genes in the diagram
GPAM, AGPAT4, PTPMT1, CRLS1

Metabolites
Anteisoheptadecanoyl-CoA; CDP-DG(i-13:0/a-17:0); CDP-DG(i-14:0/a-15:0); Coenzyme A; Cytidine monophosphate; Cytidine triphosphate; Dihydroxyacetone phosphate; Glycerol 3-phosphate; Hydrogen Ion; Isotridecanoyl-CoA; LysoPA(i-13:0/0:0); NAD; NADH; PA(i-13:0/a-17:0); PG(16:0/16:0); PGP(i-13:0/a-17:0); Phosphate; Pyrophosphate; Water

Summary
Cardiolipin (CL) is an important component of the inner mitochondrial membrane where it constitutes about 20% of the total lipid composition. It is essential for the optimal function of numerous enzymes that are involved in mitochondrial energy metabolism (Wikipedia). Cardiolipin biosynthesis occurs mainly in the mitochondria, but there also exists an alternative synthesis route for CDP-diacylglycerol that takes place in the endoplasmic reticulum. This second route may supplement this pathway. All membrane-localized enzymes are coloured dark green in the image. First, dihydroxyacetone phosphate (or glycerone phosphate) from glycolysis is used by the cytosolic enzyme glycerol-3-phosphate dehydrogenase [NAD(+)] to synthesize sn-glycerol 3-phosphate. Second, the mitochondrial outer membrane enzyme glycerol-3-phosphate acyltransferase esterifies an acyl-group to the sn-1 position of sn-glycerol 3-phosphate to form 1-acyl-sn-glycerol 3-phosphate (lysophosphatidic acid or LPA). Third, the enzyme 1-acyl-sn-glycerol-3-phosphate acyltransferase converts LPA into phosphatidic acid (PA or 1,2-diacyl-sn-glycerol 3-phosphate) by esterifying an acyl-group to the sn-2 position of the glycerol backbone. PA is then transferred to the inner mitochondrial membrane to continue cardiolipin synthesis. Fourth, magnesium-dependent phosphatidate cytidylyltransferase catalyzes the conversion of PA into CDP-diacylglycerol. Fifth, CDP-diacylglycerol--glycerol-3-phosphate 3-phosphatidyltransferase synthesizes phosphatidylglycerophosphate (PGP). Sixth, phosphatidylglycerophosphatase and protein-tyrosine phosphatase dephosphorylates PGP to form phosphatidylglycerol (PG). Last, cardiolipin synthase catalyzes the synthesis of cardiolipin by transferring a phosphatidyl group from a second CDP-diacylglycerol to PG. It requires a divalent metal cation cofactor.